Lactobacillus reuteri strain MM34-4A (Tjmoutinho/Lactobacillus): Galactose metabolism
Organism: Limosilactobacillus reuteri
15 reactions and 11 genes.
The model file names no subsystems; reactions are grouped by the subsystem or pathway that their identifiers have in BiGG, VMH, KEGG or MetaCyc, so a group may be only a fragment of its pathway.

- UDP-glucose <=> UDP-galactose in the cytosol. UDPglucose 4-epimerase (EC 5.1.3.2), encoded by 1598_._290_._peg_._1629 or 1598_._290_._peg_._443.
- UDP-galactose <=> UDP-D-galacto-1,4-furanose in the cytosol. UDP-D-galactopyranose furanomutase (EC 5.4.99.9), encoded by 1598_._290_._peg_._1160.
- UTP + D-Galactose 1-phosphate <=> PPi + UDP-galactose in the cytosol. UTP:alpha-D-galactose-1-phosphate uridylyltransferase (EC 2.7.7.10), encoded by 1598_._290_._peg_._673.
- 6-Phospho-D-galactose <=> D-Tagatose 6-phosphate in the cytosol. D-Galactose 6-phosphate ketol-isomerase (EC 5.3.1.26), encoded by 1598_._290_._peg_._1659.
- UTP + D-Tagatose 6-phosphate <=> UDP + H+ + D-Tagatose 1,6-biphosphate in the cytosol. UTP:D-Tagatose 6-phosphate 1-phosphotransferase (EC 2.7.1.11), encoded by 1598_._290_._peg_._1121 or 1598_._290_._peg_._682.
- CTP + D-Tagatose 6-phosphate <=> H+ + CDP + D-Tagatose 1,6-biphosphate in the cytosol. CTP:D-Tagatose 6-phosphate 1-phosphotransferase (EC 2.7.1.11), encoded by 1598_._290_._peg_._1121 or 1598_._290_._peg_._682.
- ATP + D-Tagatose 6-phosphate <=> ADP + H+ + D-Tagatose 1,6-biphosphate in the cytosol. ATP:D-tagatose-6-phosphate 1-phosphotransferase (EC 2.7.1.11, 2.7.1.144, 2.7.1.56), encoded by (1598_._290_._peg_._1121 or 1598_._290_._peg_._682) or 1598_._290_._peg_._672.
- ITP + D-Tagatose 6-phosphate <=> H+ + IDP + D-Tagatose 1,6-biphosphate in the cytosol. ITP:D-Tagatose 6-phosphate 1-phosphotransferase (EC 2.7.1.11), encoded by 1598_._290_._peg_._1121 or 1598_._290_._peg_._682.
- H2O + Stachyose => Galactose + Melitose in the cytosol. a-galactosidase (stachyose) (EC 3.2.1.22), encoded by 1598_._290_._peg_._1826.
- H2O + Melibiose <=> D-Glucose + Galactose in the cytosol. melibiose galactohydrolase (EC 3.2.1.22), encoded by 1598_._290_._peg_._1826.
- ATP + Galactose <=> ADP + H+ + D-Galactose 1-phosphate in the cytosol. ATP:D-galactose 1-phosphotransferase (EC 2.7.1.6), encoded by 1598_._290_._peg_._672.
- H2O + Melitose => Sucrose + Galactose in the cytosol. Raffinose galactohydrolase (EC 3.2.1.22), encoded by 1598_._290_._peg_._1826.
- H2O + Sucrose => D-Glucose + D-Fructose in the cytosol. sucrose glucohydrolase (EC 3.2.1.10, 3.2.1.20, 3.2.1.48), encoded by 1598_._290_._peg_._1892.
- 2-Dehydro-3-deoxy-D-galactonate 6-phosphate <=> Pyruvate + Glyceraldehyde3-phosphate in the cytosol. 2-dehydro-3-deoxy-D-galactonate-6-phosphate D-glyceraldehyde-3-phosphate-lyase (pyruvate-forming) (EC 4.1.2.21, 4.1.2.55), encoded by 1598_._290_._peg_._1852.
- H2O + Manninotriose => Galactose + Melibiose in the cytosol. rxn03838 (EC 3.2.1.22), encoded by 1598_._290_._peg_._1826.